One subsystem of Enterobacter-Hormaechei (paromita98/RECONSTRUCTION-OF-GENOME-SCALE-METABOLIC-MODEL), a genome-scale metabolic model of Enterobacter hormaechei: 7 reactions and 1 gene.

- H2O + Retinol palmitate <-> H+ + Palmitate + Retinol in the cytosol. Retinyl-palmitate palmitohydrolase (EC 3.1.1.1), encoded by NZ_CP035385_1_887085_888326. KEGG R02368; MetaNetX MNXR107469.
- H2O + Cocaine <-> H+ + Benzoate + Methyl ecgonine in the cytosol. cocaine benzoylhydrolase (EC 3.1.1.1), encoded by NZ_CP035385_1_887085_888326. KEGG R06728; MetaNetX MNXR110488.
- H2O + Lidocaine <-> H+ + 2,6-DMA + N,N-Diethylglycine in the cytosol. Lidocaine amidohydrolase (EC 3.1.1.1), encoded by NZ_CP035385_1_887085_888326. KEGG R08300; MetaNetX MNXR101066.
- H2O + Monoethylglycinexylidide <-> H+ + N-Ethylglycine + 2,6-DMA in the cytosol. Monoethylglycinexylidide amidohydrolase (EC 3.1.1.1), encoded by NZ_CP035385_1_887085_888326. KEGG R08295; MetaNetX MNXR101454.
- H2O + Capecitabine -> CO2 + 5'-Deoxy-5-fluorocytidine + 1-Pentanol in the cytosol. capecitabine hydrolase (EC 3.1.1.1), encoded by NZ_CP035385_1_887085_888326. KEGG R08220; MetaNetX MNXR111784.
- H2O + Irinotecan <-> H+ + SN-38 + 1,4'-Bipiperidine-1'-carboxylic acid in the cytosol. rxn12028 (EC 3.1.1.1), encoded by NZ_CP035385_1_887085_888326. KEGG R08255; MetaNetX MNXR111810.
- H2O + NPC <-> H+ + SN-38 + 4-Amino-1-piperidinecarboxylic acid in the cytosol. rxn12030 (EC 3.1.1.1), encoded by NZ_CP035385_1_887085_888326. KEGG R08258; MetaNetX MNXR111813.

Subsystem: methylsalicylate degradation